Phenylalanine metabolism in Saccharomyces cerevisiae S288C
Subsystem of Model Exported from COBRA Toolbox (hongzhonglu/yeast_GEM_multi_omics_analysis), a genome-scale metabolic model of Saccharomyces cerevisiae S288C. It holds 4 reactions and 7 genes.

1. aldehyde dehydrogenase (2-phenylethanol, NAD) (r_0169)
   H+ + NADH + phenylacetaldehyde -> 2-phenylethanol + NAD  (cytoplasm)
   Genes: ADH5 [YBR145W] or SFA1 [YDL168W] or ADH1 [YOL086C]

2. aldehyde dehydrogenase (2-phenylethanol, NAD) (r_0170)
   H+ + NADH + phenylacetaldehyde -> 2-phenylethanol + NAD  (cytoplasm)
   Genes: ADH4 [YGL256W] or ADH3 [YMR083W]

3. aldehyde dehydrogenase (2-phenylethanol, NADP) (r_0171)
   H+ + NADPH + phenylacetaldehyde -> 2-phenylethanol + NADP(+)  (cytoplasm)
   Genes: ADH7 [YCR105W] or ADH6 [YMR318C]

4. R06790 (r_4568)
   H+ + phenylacetic acid -> 4-hydroxyphenyl acetate  (cytoplasm)
   Note: metabolites observed in metabolomics data (PR #156) | MetaNetX ID curated (PR #220)